Cardiolipin Biosynthesis CL(12:0/16:0/18:0/26:0) (PW007225)

Organism: Saccharomyces cerevisiae S288C
Source: YMDB

Reactions of these enzymes among the pathway's metabolites:
1. PA(12:0/16:0) + Hydrogen Ion + Cytidine triphosphate => Pyrophosphate + CDP-DG(12:0/16:0); enzyme: Phosphatidate cytidylyltransferase (CDS1), Phosphatidate cytidylyltransferase, mitochondrial (TAM41)
2. CDP-DG(12:0/16:0) + Glycerol 3-phosphate => PGP(16:0/16:0) + Hydrogen Ion + Cytidine monophosphate; enzyme: CDP-diacylglycerol--glycerol-3-phosphate 3-phosphatidyltransferase (PGS1)
3. PGP(16:0/16:0) + water => phosphate + PG(16:0/16:0); enzyme: Phosphatidylglycerophosphatase GEP4, mitochondrial (GEP4)
4. PG(16:0/16:0) + CDP-DG(18:0/26:0) => Cytidine monophosphate + Hydrogen Ion + CL(12:0/16:0/18:0/26:0); enzyme: Cardiolipin synthase (CRD1)
5. CL(12:0/16:0/18:0/26:0) => 1-MLCL(0:0/12:0/16:0/18:0); enzyme: Cld1p (N1P9W4)
6. 2-MLCL(12:0/16:0/18:0/0:0) => CL(12:0/16:0/18:0/26:0); enzyme: Taz1p (N1NWI7)

Proteins:
Probable 1-acyl-sn-glycerol-3-phosphate acyltransferase (SLC1, YDL052C, P33333); Glycerol-3-phosphate O-acyltransferase 1 (GPT1, YBL011W, P32784); Glycerol-3-phosphate O-acyltransferase 2 (GPT2, YKR067W, P36148); Lysophospholipid acyltransferase (ALE1, YOR175C, Q08548); CDP-diacylglycerol--glycerol-3-phosphate 3-phosphatidyltransferase (PGS1, YCL004W, P25578); Phosphatidate cytidylyltransferase (CDS1, YBR029C, P38221); Cardiolipin synthase (CRD1, YDL142C, Q07560); Lipase 5 (TGL5, YOR081C, Q12043); Lipase 4 (TGL4, YKR089C, P36165); Phosphatidylglycerophosphatase GEP4, mitochondrial (GEP4, YHR100C, P38812); Taz1p (N1NWI7); Cld1p (N1P9W4); Mitochondrial distribution and morphology protein 35 (MDM35, YKL053C-A, O60200); Mitochondrial distribution and morphology protein 10 (MDM10, YAL010C, P18409); Maintenance of mitochondrial morphology protein 1 (MMM1, YLL006W, P41800); Mitochondrial distribution and morphology protein 34 (MDM34, YGL219C, P53083); Phosphatidate cytidylyltransferase, mitochondrial (TAM41, YGR046W, P53230); Protein UPS1, mitochondrial (UPS1, YLR193C, Q05776); Lysophosphatidic acid:oleoyl-CoA acyltransferase 1 (LOA1, YPR139C, Q06508); Mitochondrial distribution and morphology protein 12 (MDM12, YOL009C, Q92328)

Metabolites:
Coenzyme A; Glycerol 3-phosphate; Pyrophosphate; LPA(16:0/0:0); Cytidine triphosphate; Palmityl-CoA; Dihydroxyacetone phosphate; Cytidine monophosphate; NADPH; NADP; hexadec-2-enoyl-CoA; palmitoyl-CoA; hydron; water; phosphate; PA(12:0/16:0); PA(16:0/16:1(9Z)); CL(12:0/16:0/18:0/26:0); 1-MLCL(0:0/12:0/16:0/18:0); 2-MLCL(12:0/16:0/18:0/0:0); CDP-DG(12:0/16:0); CDP-DG(18:0/26:0); PGP(16:0/16:0); PG(16:0/16:0); Glycerone phosphate